GCA_042849935.1 (dienerlab/2026_strain_course): acetylene degradation
Organism: an organism or community that the file does not name
24 reactions and 14 genes.

1. ATP:acetate phosphotransferase (rxn00225_c0), EC 2.7.2.1
   ATP + Acetate <=> ADP + Acetylphosphate  (cytosol)
   Genes: BAABZL010000001_1_2811 or BAABZL010000001_1_3536

2. acetyl-CoA:phosphate acetyltransferase (rxn00173_c0), EC 2.3.1.8
   Phosphate + Acetyl-CoA <=> CoA + Acetylphosphate  (cytosol)
   Genes: BAABZL010000001_1_2112 or BAABZL010000001_1_2810

3. Ethanol:NAD+ oxidoreductase (rxn00543_c0), EC 1.1.1.1
   NAD + Ethanol <=> H+ + NADH + Acetaldehyde  (cytosol)
   Genes: BAABZL010000001_1_1626 or BAABZL010000001_1_2250 or BAABZL010000001_1_370 or BAABZL010000001_1_4025 or BAABZL010000001_1_4303 or BAABZL010000001_1_5797 or BAABZL010000001_1_5799

4. acetaldehyde:NAD+ oxidoreductase (CoA-acetylating) (rxn00171_c0), EC 1.2.1.10
   NAD + CoA + Acetaldehyde <=> H+ + NADH + Acetyl-CoA  (cytosol)
   Genes: BAABZL010000001_1_5797

5. Glycerol:NAD+ oxidoreductase (rxn00763_c0), EC 1.1.1.1
   NAD + Glycerol <=> H+ + NADH + D-Glyceraldehyde  (cytosol)
   Genes: BAABZL010000001_1_1626 or BAABZL010000001_1_2250 or BAABZL010000001_1_370 or BAABZL010000001_1_4025 or BAABZL010000001_1_4303 or BAABZL010000001_1_5133 or BAABZL010000001_1_5797 or BAABZL010000001_1_5799

6. butanal:NAD+ oxidoreductase (CoA-acylating) (rxn00869_c0), EC 1.2.1.57
   NAD + CoA + Butanal <=> H+ + NADH + Butyryl-CoA  (cytosol)
   Genes: BAABZL010000001_1_5797

7. ATP:propanoate phosphotransferase (rxn00985_c0), EC 2.7.2.15, 2.7.2.1
   ATP + Propionate <=> ADP + Propionyl phosphate  (cytosol)
   Genes: BAABZL010000001_1_2811 or BAABZL010000001_1_3536

8. Retinol:NAD+ oxidoreductase (rxn01530_c0), EC 1.1.1.1
   NAD + Retinol <=> H+ + NADH + Retinal  (cytosol)
   Genes: BAABZL010000001_1_1626 or BAABZL010000001_1_2250 or BAABZL010000001_1_370 or BAABZL010000001_1_4025 or BAABZL010000001_1_4303 or BAABZL010000001_1_5797 or BAABZL010000001_1_5799

9. (R)-Mevalonate:NAD+ oxidoreductase (rxn01608_c0), EC 1.1.1.1
   NADH + Mevaldate => NAD + Mevalonic acid  (cytosol)
   Genes: BAABZL010000001_1_1626 or BAABZL010000001_1_2250 or BAABZL010000001_1_370 or BAABZL010000001_1_4025 or BAABZL010000001_1_4303 or BAABZL010000001_1_5797 or BAABZL010000001_1_5799

10. Propane-1,3-diol:NAD+ 1-oxidoreductase (rxn01710_c0), EC 1.1.1.1
   H+ + NADH + Propanal <=> NAD + Optal  (cytosol)
   Genes: BAABZL010000001_1_1626 or BAABZL010000001_1_2250 or BAABZL010000001_1_370 or BAABZL010000001_1_4025 or BAABZL010000001_1_4303 or BAABZL010000001_1_5797 or BAABZL010000001_1_5799

11. Phenylethylalcohol:NAD+ oxidoreductase (rxn01902_c0), EC 1.1.1.1
   NAD + 2-phenylethanol <=> H+ + NADH + alpha-Tolualdehyde  (cytosol)
   Genes: BAABZL010000001_1_1626 or BAABZL010000001_1_2250 or BAABZL010000001_1_370 or BAABZL010000001_1_4025 or BAABZL010000001_1_4303 or BAABZL010000001_1_5797 or BAABZL010000001_1_5799

12. 4-Hydroxyphenylethanol:NAD+ oxidoreductase (rxn02996_c0), EC 1.1.1.1
   NAD + Tyrosol <=> H+ + NADH + 4-Hydroxyphenylacetaldehyde  (cytosol)
   Genes: BAABZL010000001_1_1626 or BAABZL010000001_1_2250 or BAABZL010000001_1_370 or BAABZL010000001_1_4025 or BAABZL010000001_1_4303 or BAABZL010000001_1_5797 or BAABZL010000001_1_5799

13. rxn03282 (rxn03282_c0), EC 1.1.1.1
   NAD + 5beta-Cholestane-3alpha,7alpha,26-triol <=> H+ + NADH + 3alpha,7alpha-Dihydroxy-5beta-cholestan-26-al  (cytosol)
   Genes: BAABZL010000001_1_1626 or BAABZL010000001_1_2250 or BAABZL010000001_1_370 or BAABZL010000001_1_4025 or BAABZL010000001_1_4303 or BAABZL010000001_1_5797 or BAABZL010000001_1_5799

14. 3,4-Dihydroxyphenylethyleneglycol:NAD+ oxidoreductase (rxn03333_c0), EC 1.1.1.1
   NAD + 3,4-Dihydroxyphenylethyleneglycol <=> H+ + NADH + 3,4-Dihydroxymandelaldehyde  (cytosol)
   Genes: BAABZL010000001_1_1626 or BAABZL010000001_1_2250 or BAABZL010000001_1_370 or BAABZL010000001_1_4025 or BAABZL010000001_1_4303 or BAABZL010000001_1_5797 or BAABZL010000001_1_5799

15. acetaldehyde hydro-lyase (rxn03681_c0), EC 4.2.1.112
   H2O + Ethyne => Acetaldehyde  (cytosol)
   Genes: BAABZL010000001_1_100 or BAABZL010000001_1_2638

16. 3-Methylbutanol:NAD(P) oxidoreductase (rxn03955_c0), EC 1.1.1.1
   NAD + Isoamyl alcohol <=> H+ + NADH + 3-Methylbutanal  (cytosol)
   Genes: BAABZL010000001_1_1626 or BAABZL010000001_1_2250 or BAABZL010000001_1_370 or BAABZL010000001_1_4025 or BAABZL010000001_1_4303 or BAABZL010000001_1_5797 or BAABZL010000001_1_5799

17. 1-hydroxymethylnaphthalene:NAD+ oxidoreductase (rxn04726_c0), EC 1.1.1.1
   NAD + 1-Naphthalenemethanol <=> H+ + NADH + 1-Naphthaldehyde  (cytosol)
   Genes: BAABZL010000001_1_1626 or BAABZL010000001_1_2250 or BAABZL010000001_1_370 or BAABZL010000001_1_4025 or BAABZL010000001_1_4303 or BAABZL010000001_1_5797 or BAABZL010000001_1_5799

18. (2-naphthyl)methanol:NAD+ oxidoreductase (rxn04736_c0), EC 1.1.1.1
   NAD + (2-Naphthyl)methanol <=> H+ + NADH + 2-Naphthaldehyde  (cytosol)
   Genes: BAABZL010000001_1_1626 or BAABZL010000001_1_2250 or BAABZL010000001_1_370 or BAABZL010000001_1_4025 or BAABZL010000001_1_4303 or BAABZL010000001_1_5797 or BAABZL010000001_1_5799

19. Trichloroethanol:NAD+ oxidoreductase (rxn04908_c0), EC 1.1.1.1
   H+ + NADH + Chloral hydrate => H2O + NAD + Trichloroethanol  (cytosol)
   Genes: BAABZL010000001_1_1626 or BAABZL010000001_1_2250 or BAABZL010000001_1_370 or BAABZL010000001_1_4025 or BAABZL010000001_1_4303 or BAABZL010000001_1_5797 or BAABZL010000001_1_5799

20. alcophosphamide:NAD+ oxidoreductase (rxn11809_c0), EC 1.1.1.1
   H+ + NADH + Aldophosphamide <=> NAD + Alcophosphamide  (cytosol)
   Genes: BAABZL010000001_1_1626 or BAABZL010000001_1_2250 or BAABZL010000001_1_370 or BAABZL010000001_1_4025 or BAABZL010000001_1_4303 or BAABZL010000001_1_5797 or BAABZL010000001_1_5799

21. 2-phenyl-1,3-propanediol monocarbamate:NAD+ oxidoreductase (rxn11834_c0), EC 1.1.1.1
   NAD + 2-Phenyl-1,3-propanediol monocarbamate <=> H+ + NADH + 3-Carbamoyl-2-phenylpropionaldehyde  (cytosol)
   Genes: BAABZL010000001_1_1626 or BAABZL010000001_1_2250 or BAABZL010000001_1_370 or BAABZL010000001_1_4025 or BAABZL010000001_1_4303 or BAABZL010000001_1_5797 or BAABZL010000001_1_5799

22. 4-hydroxy-5-phenyltetrahydro-1,3-oxazin-2-one:NAD+ oxidoreductase (rxn11838_c0), EC 1.1.1.1
   NAD + 4-Hydroxy-5-phenyltetrahydro-1,3-oxazin-2-one <=> H+ + NADH + 5-Phenyl-1,3-oxazinane-2,4-dione  (cytosol)
   Genes: BAABZL010000001_1_1626 or BAABZL010000001_1_2250 or BAABZL010000001_1_370 or BAABZL010000001_1_4025 or BAABZL010000001_1_4303 or BAABZL010000001_1_5797 or BAABZL010000001_1_5799

23. trans-3-Chloro-2-propene-1-ol:NAD+ oxidoreductase (rxn14054_c0), EC 1.1.1.1
   NAD + trans-3-Chloro-2-propene-1-ol <=> H+ + NADH + 3-Chloroallyl aldehyde  (cytosol)
   Genes: BAABZL010000001_1_1626 or BAABZL010000001_1_2250 or BAABZL010000001_1_370 or BAABZL010000001_1_4025 or BAABZL010000001_1_4303 or BAABZL010000001_1_5797 or BAABZL010000001_1_5799

24. cis-3-Chloro-2-propene-1-ol:NAD+ oxidoreductase (rxn14089_c0), EC 1.1.1.1
   NAD + cis-3-Chloro-2-propene-1-ol <=> H+ + NADH + cis-3-Chloroallyl aldehyde  (cytosol)
   Genes: BAABZL010000001_1_1626 or BAABZL010000001_1_2250 or BAABZL010000001_1_370 or BAABZL010000001_1_4025 or BAABZL010000001_1_4303 or BAABZL010000001_1_5797 or BAABZL010000001_1_5799